A KEGG organism pathway
Organism: Thermococcus barossii (Prokaryotes > Archaea > Methanobacteriota > Thermococcus)
Projected from a reference pathway through KEGG orthologs, so not all of it need apply to this organism.

## Reaction sequence 1
(1) alpha-D-Glucose => alpha-D-Glucose 6-phosphate. alpha-D-Glucose + ADP <=> alpha-D-Glucose 6-phosphate + AMP (R09085, EC 2.7.1.147). Catalysed by ADP-dependent phosphofructokinase/glucokinase: A3L01_01790, A3L01_05875.
(2) alpha-D-Glucose 6-phosphate <=> D-Fructose 6-phosphate (R13199, EC 5.3.1.9). Catalysed by glucose-6-phosphate isomerase, archaeal: A3L01_01785.
(3) D-Fructose 6-phosphate => D-Fructose 1,6-bisphosphate. ADP + D-Fructose 6-phosphate <=> AMP + D-Fructose 1,6-bisphosphate (R05805, EC 2.7.1.146). Catalysed by ADP-dependent phosphofructokinase/glucokinase: A3L01_01790, A3L01_05875.
(4) D-Fructose 1,6-bisphosphate <=> Glycerone phosphate + D-Glyceraldehyde 3-phosphate (R01068, EC 4.1.2.13). Catalysed by fructose 1,6-bisphosphate aldolase/phosphatase: A3L01_08325; fructose-bisphosphate aldolase, class I: A3L01_05160.
(5) Glycerone phosphate <=> D-Glyceraldehyde 3-phosphate. D-Glyceraldehyde 3-phosphate <=> Glycerone phosphate (R01015, EC 5.3.1.1). Catalysed by triosephosphate isomerase (TIM): A3L01_09020.
(6) D-Glyceraldehyde 3-phosphate <=> 3-Phospho-D-glyceroyl phosphate. D-Glyceraldehyde 3-phosphate + Orthophosphate + NAD+ <=> 3-Phospho-D-glyceroyl phosphate + NADH + H+ (R01061, EC 1.2.1.59). Catalysed by glyceraldehyde-3-phosphate dehydrogenase (NAD(P)+) (phosphorylating): A3L01_03935. Alternatively: D-Glyceraldehyde 3-phosphate + Orthophosphate + NADP+ <=> 3-Phospho-D-glyceroyl phosphate + NADPH + H+ (R01063, EC 1.2.1.59). Catalysed by glyceraldehyde-3-phosphate dehydrogenase (NAD(P)+) (phosphorylating): A3L01_03935.
(7) 3-Phospho-D-glyceroyl phosphate <=> 3-Phospho-D-glycerate. ATP + 3-Phospho-D-glycerate <=> ADP + 3-Phospho-D-glyceroyl phosphate (R01512, EC 2.7.2.3). Catalysed by phosphoglycerate kinase: A3L01_05730.
Alternative to steps 6-7: D-Glyceraldehyde 3-phosphate => 3-Phospho-D-glycerate. D-Glyceraldehyde 3-phosphate + H2O + 2 Oxidized ferredoxin <=> 3-Phospho-D-glycerate + 2 H+ + 2 Reduced ferredoxin (R07159, EC 1.2.7.6). Catalysed by glyceraldehyde-3-phosphate dehydrogenase (ferredoxin): A3L01_08355.
(8) 3-Phospho-D-glycerate <=> 2-Phospho-D-glycerate. 2-Phospho-D-glycerate <=> 3-Phospho-D-glycerate (R01518, EC 5.4.2.12). Catalysed by 2,3-bisphosphoglycerate-independent phosphoglycerate mutase: A3L01_02910.
(9) 2-Phospho-D-glycerate <=> Phosphoenolpyruvate. 2-Phospho-D-glycerate <=> Phosphoenolpyruvate + H2O (R00658, EC 4.2.1.11). Catalysed by enolase 1/2/3: A3L01_01255, eno (A3L01_08880).
(10) Phosphoenolpyruvate => Pyruvate. ATP + Pyruvate <=> ADP + Phosphoenolpyruvate (R00200, EC 2.7.1.40). Catalysed by pyruvate kinase: A3L01_04725.

## Reaction sequence 2
(1) D-Fructose 6-phosphate <=> D-arabino-Hex-3-ulose 6-phosphate. D-arabino-Hex-3-ulose 6-phosphate <=> D-Fructose 6-phosphate (R05339, EC 5.3.1.27). Catalysed by 3-hexulose-6-phosphate synthase / 6-phospho-3-hexuloisomerase: A3L01_02370.
(2) D-arabino-Hex-3-ulose 6-phosphate <=> D-Ribulose 5-phosphate. D-Ribulose 5-phosphate + Formaldehyde <=> D-arabino-Hex-3-ulose 6-phosphate (R05338, EC 4.1.2.43). Catalysed by 3-hexulose-6-phosphate synthase / 6-phospho-3-hexuloisomerase: A3L01_02370.
(3) D-Ribulose 5-phosphate <=> D-Ribose 5-phosphate. D-Ribose 5-phosphate <=> D-Ribulose 5-phosphate (R01056, EC 5.3.1.6). Catalysed by ribose 5-phosphate isomerase A: A3L01_01570.

## Reaction sequence 3 (genes listed for only part of it)
(1) Glycine + Lipoylprotein <=> [Protein]-S8-aminomethyldihydrolipoyllysine + CO2 (R03425, EC 1.4.4.2). Catalysed by glycine cleavage system P protein (glycine dehydrogenase) subunit 1: A3L01_02000; glycine cleavage system P protein (glycine dehydrogenase) subunit 2: A3L01_01995.
(2) [Protein]-S8-aminomethyldihydrolipoyllysine + Tetrahydrofolate <=> Dihydrolipoylprotein + 5,10-Methylenetetrahydrofolate + Ammonia (R04125, EC 2.1.2.10). Catalysed by glycine cleavage system T protein (aminomethyltransferase): A3L01_08305.
(3) Dihydrolipoylprotein => Lipoylprotein. Reaction R03815. No gene is listed for this step.
(4) From the substrate of step 2: Glycine + Tetrahydrofolate => Ammonia + 5,10-Methylenetetrahydrofolate. Glycine + Tetrahydrofolate + NAD+ <=> 5,10-Methylenetetrahydrofolate + Ammonia + CO2 + NADH + H+ (R01221, EC 1.4.1.27). Catalysed by glycine cleavage system P protein (glycine dehydrogenase) subunit 1: A3L01_02000; glycine cleavage system P protein (glycine dehydrogenase) subunit 2: A3L01_01995; glycine cleavage system T protein (aminomethyltransferase): A3L01_08305; glycine cleavage system H protein: A3L01_07075.

## Reaction sequence 4 (genes listed for only part of it)
(1) 3-Phospho-D-glycerate => 3-Phosphonooxypyruvate. 3-Phospho-D-glycerate + NAD+ <=> 3-Phosphonooxypyruvate + NADH + H+ (R01513, EC 1.1.1.95). Catalysed by D-3-phosphoglycerate dehydrogenase / 2-oxoglutarate reductase: A3L01_08115.
(2) 3-Phosphonooxypyruvate => O-Phospho-L-serine. Reaction R04173. No gene is listed for this step.
(3) O-Phospho-L-serine => L-Serine. O-Phospho-L-serine + H2O <=> L-Serine + Orthophosphate (R00582, EC 3.1.3.3). Catalysed by phosphoserine phosphatase: A3L01_06530.

## Reaction sequence 5 (genes listed for only part of it)
(1) Propanoyl-CoA => (S)-Methylmalonyl-CoA. Reaction R01859. No gene is listed for this step.
(2) (S)-Methylmalonyl-CoA => (R)-Methylmalonyl-CoA. (R)-Methylmalonyl-CoA <=> (S)-Methylmalonyl-CoA (R02765, EC 5.1.99.1). Catalysed by methylmalonyl-CoA/ethylmalonyl-CoA epimerase: A3L01_06105.
(3) (R)-Methylmalonyl-CoA <=> Succinyl-CoA (R00833, EC 5.4.99.2). Catalysed by methylmalonyl-CoA mutase, N-terminal domain: A3L01_06320; methylmalonyl-CoA mutase, C-terminal domain: A3L01_06115.

## Further reactions
Fumarate <=> (S)-Malate. (S)-Malate <=> Fumarate + H2O (R01082, EC 4.2.1.2). Catalysed by fumarate hydratase subunit alpha: A3L01_08105; fumarate hydratase subunit beta: A3L01_08100.
Acetoacetyl-CoA <=> Acetyl-CoA. 2 Acetyl-CoA <=> CoA + Acetoacetyl-CoA (R00238, EC 2.3.1.9). Catalysed by acetyl-CoA C-acetyltransferase: A3L01_07240.
Acetyl-CoA <=> Pyruvate. 2 Reduced ferredoxin + Acetyl-CoA + CO2 + 2 H+ <=> 2 Oxidized ferredoxin + Pyruvate + CoA (R01196, EC 1.2.7.1, 1.2.7.11). Catalysed by pyruvate ferredoxin oxidoreductase alpha subunit: porA (A3L01_08205); pyruvate ferredoxin oxidoreductase beta subunit: A3L01_08210; pyruvate ferredoxin oxidoreductase delta subunit: porD (A3L01_08200); 2-oxoglutarate/2-oxoacid ferredoxin oxidoreductase subunit alpha: A3L01_03645, A3L01_03660; 2-oxoglutarate/2-oxoacid ferredoxin oxidoreductase subunit beta: A3L01_03640, A3L01_03655; 2-oxoisovalerate/pyruvate ferredoxin oxidoreductase gamma subunit: A3L01_08180.
Pyruvate => Phosphoenolpyruvate. ATP + Pyruvate + H2O <=> AMP + Phosphoenolpyruvate + Orthophosphate (R00199, EC 2.7.9.2). Catalysed by pyruvate, water dikinase: A3L01_01595.
Phosphoenolpyruvate => Oxaloacetate. Orthophosphate + Oxaloacetate <=> H2O + Phosphoenolpyruvate + CO2 (R00345, EC 4.1.1.31). Catalysed by phosphoenolpyruvate carboxylase: A3L01_05630.
(2S)-Ethylmalonyl-CoA <=> (2R)-Ethylmalonyl-CoA (R09979, EC 5.1.99.1). Catalysed by methylmalonyl-CoA/ethylmalonyl-CoA epimerase: A3L01_06105.
CO2 + D-Ribulose 1,5-bisphosphate => 3-Phospho-D-glycerate. D-Ribulose 1,5-bisphosphate + CO2 + H2O <=> 2 3-Phospho-D-glycerate (R00024, EC 4.1.1.39). Catalysed by ribulose-bisphosphate carboxylase large chain: A3L01_06790.
D-Fructose 1,6-bisphosphate => D-Fructose 6-phosphate. D-Fructose 1,6-bisphosphate + H2O <=> D-Fructose 6-phosphate + Orthophosphate (R00762, EC 3.1.3.11). Catalysed by fructose 1,6-bisphosphate aldolase/phosphatase: A3L01_08325.
D-Erythrose 4-phosphate + Glycerone phosphate => Sedoheptulose 1,7-bisphosphate. Sedoheptulose 1,7-bisphosphate <=> Glycerone phosphate + D-Erythrose 4-phosphate (R01829, EC 4.1.2.13). Catalysed by fructose-bisphosphate aldolase, class I: A3L01_05160.
Pyruvate => Oxaloacetate. ATP + Pyruvate + HCO3- <=> ADP + Orthophosphate + Oxaloacetate (R00344, EC 6.4.1.1). Catalysed by pyruvate carboxylase subunit B: A3L01_05165.
Succinyl-CoA <=> 2-Oxoglutarate. 2 Reduced ferredoxin + Succinyl-CoA + CO2 + 2 H+ <=> 2 Oxidized ferredoxin + 2-Oxoglutarate + CoA (R01197, EC 1.2.7.11, 1.2.7.3). Catalysed by 2-oxoglutarate/2-oxoacid ferredoxin oxidoreductase subunit alpha: A3L01_03645, A3L01_03660; 2-oxoglutarate/2-oxoacid ferredoxin oxidoreductase subunit beta: A3L01_03640, A3L01_03655; 2-oxoglutarate ferredoxin oxidoreductase subunit delta: A3L01_03665; 2-oxoglutarate ferredoxin oxidoreductase subunit gamma: A3L01_03635, A3L01_03650.
D-Ribulose 1,5-bisphosphate => 2-Phosphoglycolate + 3-Phospho-D-glycerate. D-Ribulose 1,5-bisphosphate + Oxygen <=> 3-Phospho-D-glycerate + 2-Phosphoglycolate (R03140, EC 4.1.1.39). Catalysed by ribulose-bisphosphate carboxylase large chain: A3L01_06790.
Glycine => L-Serine. 5,10-Methylenetetrahydrofolate + Glycine + H2O <=> Tetrahydrofolate + L-Serine (R00945, EC 2.1.2.1). Catalysed by glycine hydroxymethyltransferase: A3L01_04865.
D-Glycerate => 2-Phospho-D-glycerate. D-Glycerate + ATP <=> 2-Phospho-D-glycerate + ADP (R08572, EC 2.7.1.165). Catalysed by glycerate 2-kinase: A3L01_06670.
(S)-Malate <=> Pyruvate. (S)-Malate + NAD+ <=> Pyruvate + CO2 + NADH + H+ (R00214, EC 1.1.1.38). Catalysed by malate dehydrogenase (oxaloacetate-decarboxylating): A3L01_08090.
Coenzyme M 7-mercaptoheptanoylthreonine-phosphate heterodisulfide => Coenzyme B + Coenzyme M. Coenzyme B + Coenzyme M + 2 Reduced ferredoxin + 2 CO2 + 2 H+ <=> Coenzyme M 7-mercaptoheptanoylthreonine-phosphate heterodisulfide + 2 Oxidized ferredoxin + 2 Formate (R11944, EC 1.8.98.6). Catalysed by formate dehydrogenase (coenzyme F420) alpha subunit: A3L01_00065.
CO2 <=> CO. CO + H2O + 2 Oxidized ferredoxin <=> CO2 + 2 Reduced ferredoxin + 2 H+ (R07157, EC 1.2.7.4). Catalysed by anaerobic carbon-monoxide dehydrogenase iron sulfur subunit: A3L01_08240; anaerobic carbon-monoxide dehydrogenase catalytic subunit: A3L01_08235.
D-Ribose 5-phosphate <=> 5-Phospho-alpha-D-ribose 1-diphosphate. ATP + D-Ribose 5-phosphate <=> AMP + 5-Phospho-alpha-D-ribose 1-diphosphate (R01049, EC 2.7.6.1). Catalysed by ribose-phosphate pyrophosphokinase: A3L01_07745.
2-Oxoglutarate <=> L-Glutamate. L-Glutamate + NADP+ + H2O <=> 2-Oxoglutarate + Ammonia + NADPH + H+ (R00248, EC 1.4.1.3). Catalysed by glutamate dehydrogenase (NAD(P)+): A3L01_01535.
D-Glyceraldehyde => D-Glycerate. D-Glyceraldehyde + H2O + Oxidized ferredoxin <=> D-Glycerate + H+ + Reduced ferredoxin (R08571, EC 1.2.7.5). Catalysed by aldehyde:ferredoxin oxidoreductase: A3L01_01405, A3L01_02940, A3L01_04510, A3L01_07510.
alpha-D-Glucose 6-phosphate <=> beta-D-Fructose 6-phosphate (R02740, EC 5.3.1.9). Catalysed by glucose-6-phosphate isomerase, archaeal: A3L01_01785.
Ammonia => Carbamoyl phosphate. ATP + Ammonia + HCO3- <=> ADP + Carbamoyl phosphate + H2O (R00150, EC 2.7.2.2). Catalysed by carbamate kinase: A3L01_08365.
Formate => CO2. Formate + Coenzyme F420 <=> CO2 + Reduced coenzyme F420 (R10797, EC 1.17.98.3). Catalysed by formate dehydrogenase (coenzyme F420) alpha subunit: A3L01_00065.

The pathway described above: Carbon metabolism - Thermococcus barossii
KEGG pathway tbs01200
Class: Pathway map

## Modules complete in this genome
Glycolysis, core module involving three-carbon compounds (M00002)
PRPP biosynthesis, ribose-5P => PRPP (M00005)
Glycolysis (Embden-Meyerhof pathway), glucose => pyruvate (M00001)
Pentose phosphate pathway, archaea, fructose-6P => ribose-5P (M00580)
Pyruvate oxidation, pyruvate => acetyl-CoA (M00307)
